Path2Models BMID000000140661: Isoquinoline alkaloid biosynthesis
Organism: Acinetobacter baumannii (strain SDF)
2 reactions and 4 genes.
The model assigns no subsystems; reactions are grouped by the KEGG pathway of their KEGG reaction, so a group may be only a fragment of its pathway. Arrows are two-way because the pipeline did not curate directions.

1. L-tyrosine:2-oxoglutarate aminotransferase, EC 2.6.1.1, 2.6.1.5, 2.6.1.57, 2.6.1.9
   2-oxoglutarate + L-tyrosine zwitterion <-> 3-(4-hydroxyphenyl)pyruvate + L-glutamate  (intracellular)
   Genes: ABSDF0966 or ABSDF2838 or ABSDF0089 or MetaCyc_GCL9_3735_MONOMER

2. L-Tyrosine:oxygen oxidoreductase (deaminating), EC 1.4.3.2
   H(+) + H2O + dioxygen + L-tyrosine zwitterion <-> H(+) + NH4(+) + 3-(4-hydroxyphenyl)pyruvate + hydrogen peroxide  (intracellular)
   Genes: ABSDF0089 or ABSDF0966 or ABSDF2838